AGORA2 Rothia mucilaginosa DY 18: genome-scale metabolic model of Rothia mucilaginosa DY 18 (version 2.01)
AGORA2 reconstructs the metabolism of human-associated microbes: drafts from KBase/ModelSEED refined with the DEMETER pipeline (Heinken et al. 2023, PMID 36658342).

The model has 998 reactions, 941 metabolites and 600 genes. Metabolites by compartment: cytosol 818, extracellular space 123.

Subsystems (reactions, genes):
- Exchange/demand reaction: 139, 102
- Transport, extracellular: 131, 78
- Fatty acid synthesis: 101, 7
- Glycerophospholipid metabolism: 84, 13
- Nucleotide interconversion: 36, 22
- Glycolysis/gluconeogenesis: 31, 31
- Folate metabolism: 30, 23
- Cell wall biosynthesis: 29, 16
- Valine, leucine, and isoleucine metabolism: 27, 17
- Methionine and cysteine metabolism: 21, 22
- Peptide metabolism: 18, 5
- Citric acid cycle: 17, 16
- Reactions with no subsystem: 15, 21
- Arginine and proline metabolism: 14, 11
- Terpenoid backbone biosynthesis: 14, 9
- Pentose phosphate pathway: 13, 14
- Vitamin B2 metabolism: 12, 11
- Glycine, serine, alanine, and threonine metabolism: 12, 13
- Starch and sucrose metabolism: 12, 5
- CoA synthesis: 11, 10
- Purine synthesis: 11, 12
- Phenylalanine metabolism: 11, 13
- Pyruvate metabolism: 10, 7
- Pyrimidine synthesis: 10, 12
- Thiamine metabolism: 10, 9
- Lysine metabolism: 9, 8
- Aminosugar metabolism: 9, 7
- Ubiquinone and other terpenoid-quinone biosynthesis: 9, 9
- Tryptophan metabolism: 9, 12
- Heme synthesis: 9, 8
- Fructose and mannose metabolism: 9, 8
- NAD metabolism: 9, 7
- Propanoate metabolism: 8, 9
- Vitamin B12 metabolism: 8, 4
- Alanine and aspartate metabolism: 7, 6
- Glutamate metabolism: 7, 7
- Vitamin B6 metabolism: 6, 4
- Butanoate metabolism: 6, 4
- Tyrosine metabolism: 5, 6
- Pentose and glucuronate interconversions: 4, 4
- Nucleotide salvage pathway: 4, 4
- Galactose metabolism: 4, 4
- Histidine metabolism: 4, 4
- Nitrogen metabolism: 4, 3
- Drug metabolism: 3, 2
- Pyrimidine catabolism: 3, 3
- Tetrahydrobiopterin metabolism: 3, 2
- Cholesterol metabolism: 3, 2
- Urea cycle: 3, 2
- Purine catabolism: 2, 3
- Fatty acid oxidation: 2, 3
- Glutathione metabolism: 2, 5
- Biotin metabolism: 2, 2
- Nucleotide sugar metabolism: 2, 2
- tRNA Charging: 2, 2
- Lipopolysaccharide biosynthesis: 2, 2
- Plant polysaccharide degradation: 2, 3
- ROS detoxification: 2, 3
- Sulfur metabolism: 2, 2
- Unassigned: 2, 1
- Beta-alanine metabolism: 1, 1
- Benzoate degradation: 1, 1
- Ascorbate and aldarate metabolism: 1, 1
- Miscellaneous: 1, 1
- Selenoamino acid metabolism: 1, 1
- Squalene and cholesterol synthesis: 1, 1
- Oxidative phosphorylation: 1, 1
- Vitamin A metabolism: 1, 1
- Lipoate metabolism: 1, 1
- Others: 1, 1
- CoA catabolism: 1, 1
- Bile acid synthesis: 1, 1

Biomass reaction biomass429: 0.0030965 10-Formyltetrahydrofolate + 0.0030965 2-Demethylmenaquinone 8 + 0.0030965 5-Methyltetrahydrofolate + 0.0030965 acyl carrier protein + 0.025011 Peptidoglycan polymer (n subunits) + 0.0030965 Adenosylcobalamin + 0.42793 L-alanine + 0.0030965 S-Adenosyl-L-methionine + 0.2467 L-arginine + 0.20083 L-asparagine + 0.20083 L-aspartate + 40.1102 ATP + 0.0030965 calcium(2+) + 0.0030965 Chloride + 0.010648 cardiolipin (tetraoctadecanoyl, n-C18:0) + 0.010648 cardiolipin (14-methyl-hexadecanoyl, anteiso-C17) + 0.010648 cardiolipin (15-methyl-hexadecanoyl, iso-C17) + 0.0030965 Coenzyme A + 0.0030965 Co2+ + 0.084104 CTP + 0.0030965 Cu2+ + 0.076146 L-cysteine + 0.012936 dATP + 0.019102 dCTP + 0.019102 dGTP + DNA replication + 0.012936 dTTP + 0.0030965 Flavin adenine dinucleotide oxidized + 0.0030965 Fe2+ + 0.0030965 Fe3+ + 0.21909 L-glutamine + 0.21909 L-glutamate + 0.50987 Glycine + 0.001806 glycerol teichoic acid (n=45), linked, unsubstituted + 0.001806 glycerol teichoic acid (n=45), linked, D-ala substituted + 0.001806 glycerol teichoic acid (n=45), linked, glucose substituted + 0.0030965 Reduced glutathione + 0.13541 GTP + 35.5403 Water + 0.079264 L-histidine + 0.2418 L-isoleucine + 0.0030965 potassium + 0.37539 L-leucine + 0.28544 L-lysine + 0.1278 L-methionine + 0.0030965 magnesium + 0.0030965 Mn2+ + 0.0030965 Menaquinone 8 + 0.0030965 Nicotinamide adenine dinucleotide + 0.0030965 Nicotinamide adenine dinucleotide phosphate + 0.010648 phosphatidylethanolamine (dioctadecanoyl, n-C18:0) + 0.010648 Phosphatidylethanolamine (14-methyl-hexadecanoyl, anteiso-C17) + 0.010648 Phosphatidylethanolamine (15-methyl-hexadecanoyl, iso-C17) + 0.010648 Phosphatidylglycerol (dioctadecanoyl, n-C18:0) + 0.010648 Phosphatidylglycerol (14-methyl-hexadecanoyl, anteiso-C17) + 0.010648 Phosphatidylglycerol (15-methyl-hexadecanoyl, iso-C17) + 0.15452 L-phenylalanine + 0.0030965 Protoheme + 0.18435 L-proline + Protein biosynthesis + 0.0030965 Putrescine + 0.0030965 Pyridoxal 5-phosphate + 0.0030965 Ubiquinone-8 + 0.0030965 Riboflavin + RNA transcription + 0.17946 L-serine + 0.0030965 Siroheme + 0.0030965 sulfate + 0.0030965 Spermidine + 0.001885 minor teichoic acid (acetylgalactosamine glucose phosphate, n=30) + 0.0030965 5,6,7,8-Tetrahydrofolate + 0.0030965 Thiamine diphosphate + 0.21107 L-threonine + 0.047202 L-tryptophan + 0.12068 L-tyrosine + 0.025011 Undecaprenyl diphosphate + 0.090832 UTP + 0.35223 L-valine + 0.0030965 Zinc => 0.025011 Peptidoglycan polymer (n-1 subunits) + 40 ADP + 0.0030965 apoprotein + Produced biomass + 0.0030965 Cobinamide + 0.0030965 5,6-Dimethylbenzimidazole + 40 proton + 39.9969 hydrogenphosphate + 0.48459 Diphosphate